Glycerophospholipid metabolism in Salmonella enterica subsp enterica serovar Enteritidis str CDC 2010K 1445 (part 2 of 2)
Subsystem of AGORA2 Salmonella enterica subsp enterica serovar Enteritidis str CDC 2010K 1445, a genome-scale metabolic model of Salmonella enterica subsp enterica serovar Enteritidis str CDC 2010K 1445, version 2.01. It holds 189 reactions and 26 genes.

reaction | equation | compartment | EC | gene rule | PMID
PGSAAI17: anteisoheptadecanoyl-CDPdiacylglycerolsn-glycerol-3-phosphate 3-phosphatidyltransferase | CDP-1,2-dianteisoheptadecanoylglycerol (14-methyl-hexadecanoyl, anteiso-C17) + Glycerol 3-phosphate => CMP + H+ + Phosphatidylglycerophosphate (14-methyl-hexadecanoyl, anteiso-C17) | cytosol | 2.7.8.5 | SEEE1445_RS37470 | -
PGPPAI17: anteisoheptadecanoyl-Phosphatidylglycerophosphate phosphohydrolase | H2O + Phosphatidylglycerophosphate (14-methyl-hexadecanoyl, anteiso-C17) => Phosphatidylglycerol (14-methyl-hexadecanoyl, anteiso-C17) + phosphate | cytosol | 3.1.3.27 | SEEE1445_RS44945 or SEEE1445_RS36225 | -
PSSAAI17: anteisoheptadecanoyl-CDPdiacylglycerol-serine O-phosphatidyltransferase | CDP-1,2-dianteisoheptadecanoylglycerol (14-methyl-hexadecanoyl, anteiso-C17) + L-serine => CMP + H+ + Phosphatidylserine (14-methyl-hexadecanoyl, anteiso-C17) | cytosol | 2.7.8.8 | SEEE1445_RS25070 | -
PSDAI17: anteisoheptadecanoyl-phosphatidylserine decarboxylase | H+ + Phosphatidylserine (14-methyl-hexadecanoyl, anteiso-C17) => CO2 + Phosphatidylethanolamine (14-methyl-hexadecanoyl, anteiso-C17) | cytosol | 4.1.1.65 | SEEE1445_RS41295 | -
G3PATI14: isotetradecanoyl-glycerol-3-phosphate O-acyltransferase | Glycerol 3-phosphate + H+ + fa1coa,Iso-C14:0 CoA Isotetradecanoyl-CoA => 1-isotetradecanoyl-sn-glycerol 3-phosphate (12-methyl-tridecanoyl, iso-C14) + CoA | cytosol | 2.3.1.15 | SEEE1445_RS41820 or (SEEE1445_RS33575 and SEEE1445_RS32920) | -
ACOAAGPATI14: isotetradecanoyl-1-acylglycerol-3-phosphate O-acyltransferase | 1-isotetradecanoyl-sn-glycerol 3-phosphate (12-methyl-tridecanoyl, iso-C14) + fa1coa,Iso-C14:0 CoA Isotetradecanoyl-CoA => CoA + H+ + 1,2-diisotetradecanoyl-sn-glycerol 3-phosphate (12-methyl-tridecanoyl, iso-C14) | cytosol | 2.3.1.51 | SEEE1445_RS33085 | -
DASYNI14: isotetradecanoyl-phosphatidate cytidylyltransferase | CTP + H+ + 1,2-diisotetradecanoyl-sn-glycerol 3-phosphate (12-methyl-tridecanoyl, iso-C14) => CDP-1,2-diisotetradecanoylglycerol (12-methyl-tridecanoyl, iso-C14) + Diphosphate | cytosol | 2.7.7.41 | SEEE1445_RS39455 | -
PGSAI14: isotetradecanoyl-CDPdiacylglycerolsn-glycerol-3-phosphate 3-phosphatidyltransferase | CDP-1,2-diisotetradecanoylglycerol (12-methyl-tridecanoyl, iso-C14) + Glycerol 3-phosphate => CMP + H+ + Phosphatidylglycerophosphate (12-methyltridecanoyl, iso-C14) | cytosol | 2.7.8.5 | SEEE1445_RS37470 | -
PGPPI14: isotetradecanoyl-Phosphatidylglycerophosphate phosphohydrolase | H2O + Phosphatidylglycerophosphate (12-methyltridecanoyl, iso-C14) => Phosphatidylglycerol (12-methyltridecanoyl, iso-C14) + phosphate | cytosol | 3.1.3.27 | SEEE1445_RS44945 or SEEE1445_RS36225 | -
PSSAI14: isotetradecanoyl-CDPdiacylglycerol-serine O-phosphatidyltransferase | CDP-1,2-diisotetradecanoylglycerol (12-methyl-tridecanoyl, iso-C14) + L-serine => CMP + H+ + Phosphatidylserine (12-methyl-tridecanoyl, iso-C14) | cytosol | 2.7.8.8 | SEEE1445_RS25070 | -
PSDI14: isotetradecanoyl-phosphatidylserine decarboxylase | H+ + Phosphatidylserine (12-methyl-tridecanoyl, iso-C14) => CO2 + Phosphatidylethanolamine (12-methyl-tridecanoyl, iso-C14) | cytosol | 4.1.1.65 | SEEE1445_RS41295 | -
G3PATI15: isopentadecanoyl-glycerol-3-phosphate O-acyltransferase | Glycerol 3-phosphate + H+ + fa3coa,Iso-C15:0 CoA Isopentadecanoyl-CoA => 1-isopentadecanoyl-sn-glycerol 3-phosphate (13-methyl-tetradecanoyl, iso-C15) + CoA | cytosol | 2.3.1.15 | SEEE1445_RS41820 or (SEEE1445_RS32920 and SEEE1445_RS33575) | -
ACOAAGPATI15: isopentadecanoyl-1-acylglycerol-3-phosphate O-acyltransferase | 1-isopentadecanoyl-sn-glycerol 3-phosphate (13-methyl-tetradecanoyl, iso-C15) + fa3coa,Iso-C15:0 CoA Isopentadecanoyl-CoA => CoA + H+ + 1,2-diisopentadecanoyl-sn-glycerol 3-phosphate (13-methyl-tetradecanoyl, iso-C15) | cytosol | 2.3.1.51 | SEEE1445_RS33085 | -
DASYNI15: isopentadecanoyl-phosphatidate cytidylyltransferase | CTP + H+ + 1,2-diisopentadecanoyl-sn-glycerol 3-phosphate (13-methyl-tetradecanoyl, iso-C15) => CDP-1,2-diisopentadecanoylglycerol (13-methyl-tetradecanoyl, iso-C15) + Diphosphate | cytosol | 2.7.7.41 | SEEE1445_RS39455 | -
PGSAI15: isopentadecanoyl-CDPdiacylglycerolsn-glycerol-3-phosphate 3-phosphatidyltransferase | CDP-1,2-diisopentadecanoylglycerol (13-methyl-tetradecanoyl, iso-C15) + Glycerol 3-phosphate => CMP + H+ + Phosphatidylglycerophosphate (13-methyltetradecanoyl, iso-C15) | cytosol | 2.7.8.5 | SEEE1445_RS37470 | -
PGPPI15: isopentadecanoyl-Phosphatidylglycerophosphate phosphohydrolase | H2O + Phosphatidylglycerophosphate (13-methyltetradecanoyl, iso-C15) => Phosphatidylglycerol (13-methyltetradecanoyl, iso-C15) + phosphate | cytosol | 3.1.3.27 | SEEE1445_RS44945 or SEEE1445_RS36225 | -
PSSAI15: isopentadecanoyl-CDPdiacylglycerol-serine O-phosphatidyltransferase | CDP-1,2-diisopentadecanoylglycerol (13-methyl-tetradecanoyl, iso-C15) + L-serine => CMP + H+ + Phosphatidylserine (13-methyl-tetradecanoyl, iso-C15) | cytosol | 2.7.8.8 | SEEE1445_RS25070 | -
PSDI15: isopentadecanoyl-phosphatidylserine decarboxylase | H+ + Phosphatidylserine (13-methyl-tetradecanoyl, iso-C15) => CO2 + Phosphatidylethanolamine (13-methyl-tetradecanoyl, iso-C15) | cytosol | 4.1.1.65 | SEEE1445_RS41295 | -
G3PATI16: isohexadecanoyl-glycerol-3-phosphate O-acyltransferase | Glycerol 3-phosphate + H+ + fa6coa,Iso-C16:0 CoA Isohexadecanoyl-CoA => 1-isohexadecanoyl-sn-glycerol 3-phosphate (14-methyl-pentadecanoyl, iso-C16) + CoA | cytosol | 2.3.1.15 | SEEE1445_RS41820 or (SEEE1445_RS32920 and SEEE1445_RS33575) | -
ACOAAGPATI16: isohexadecanoyl-1-acylglycerol-3-phosphate O-acyltransferase | 1-isohexadecanoyl-sn-glycerol 3-phosphate (14-methyl-pentadecanoyl, iso-C16) + fa6coa,Iso-C16:0 CoA Isohexadecanoyl-CoA => CoA + H+ + 1,2-diisohexadecanoyl-sn-glycerol 3-phosphate (14-methyl-pentadecanoyl, iso-C16) | cytosol | 2.3.1.51 | SEEE1445_RS33085 | -
DASYNI16: isohexadecanoyl-phosphatidate cytidylyltransferase | CTP + H+ + 1,2-diisohexadecanoyl-sn-glycerol 3-phosphate (14-methyl-pentadecanoyl, iso-C16) => CDP-1,2-diisohexadecanoylglycerol (14-methyl-pentadecanoyl, iso-C16) + Diphosphate | cytosol | 2.7.7.41 | SEEE1445_RS39455 | -
PGSAI16: isohexadecanoyl-CDPdiacylglycerolsn-glycerol-3-phosphate 3-phosphatidyltransferase | CDP-1,2-diisohexadecanoylglycerol (14-methyl-pentadecanoyl, iso-C16) + Glycerol 3-phosphate => CMP + H+ + Phosphatidylglycerophosphate (14-methylpentadecanoyl, iso-C16) | cytosol | 2.7.8.5 | SEEE1445_RS37470 | -
PGPPI16: isohexadecanoyl-Phosphatidylglycerophosphate phosphohydrolase | H2O + Phosphatidylglycerophosphate (14-methylpentadecanoyl, iso-C16) => Phosphatidylglycerol (14-methylpentadecanoyl, iso-C16) + phosphate | cytosol | 3.1.3.27 | SEEE1445_RS44945 or SEEE1445_RS36225 | -
PSSAI16: isohexadecanoyl-CDPdiacylglycerol-serine O-phosphatidyltransferase | CDP-1,2-diisohexadecanoylglycerol (14-methyl-pentadecanoyl, iso-C16) + L-serine => CMP + H+ + Phosphatidylserine (14-methyl-pentadecanoyl, iso-C16) | cytosol | 2.7.8.8 | SEEE1445_RS25070 | -
PSDI16: isohexadecanoyl-phosphatidylserine decarboxylase | H+ + Phosphatidylserine (14-methyl-pentadecanoyl, iso-C16) => CO2 + Phosphatidylethanolamine (14-methyl-pentadecanoyl, iso-C16) | cytosol | 4.1.1.65 | SEEE1445_RS41295 | -
G3PATI17: isoheptadecanoyl-glycerol-3-phosphate O-acyltransferase | Glycerol 3-phosphate + fa11coa, Iso-C17:0 CoA Isoheptadecanoyl-CoA => 1-isoheptadecanoyl-sn-glycerol 3-phosphate (15-methyl-hexadecanoyl, iso-C17) + CoA | cytosol | 2.3.1.15 | SEEE1445_RS41820 or (SEEE1445_RS32920 and SEEE1445_RS33575) | -
ACOAAGPATI17: isoheptadecanoyl-1-acylglycerol-3-phosphate O-acyltransferase | 1-isoheptadecanoyl-sn-glycerol 3-phosphate (15-methyl-hexadecanoyl, iso-C17) + fa11coa, Iso-C17:0 CoA Isoheptadecanoyl-CoA => CoA + 1,2-diisoheptadecanoyl-sn-glycerol 3-phosphate (15-methyl-hexadecanoyl, iso-C17) | cytosol | 2.3.1.51 | SEEE1445_RS33085 | -
DASYNI17: isoheptadecanoyl-phosphatidate cytidylyltransferase | CTP + H+ + 1,2-diisoheptadecanoyl-sn-glycerol 3-phosphate (15-methyl-hexadecanoyl, iso-C17) => CDP-1,2-diisoheptadecanoylglycerol (15-methyl-hexadecanoyl, iso-C17) + Diphosphate | cytosol | 2.7.7.41 | SEEE1445_RS39455 | -
PGSAI17: isoheptadecanoyl-CDPdiacylglycerolsn-glycerol-3-phosphate 3-phosphatidyltransferase | CDP-1,2-diisoheptadecanoylglycerol (15-methyl-hexadecanoyl, iso-C17) + Glycerol 3-phosphate => CMP + H+ + Phosphatidylglycerophosphate (15-methyl-hexadecanoyl, iso-C17) | cytosol | 2.7.8.5 | SEEE1445_RS37470 | -
PGPPI17: isoheptadecanoyl-Phosphatidylglycerophosphate phosphohydrolase | H2O + Phosphatidylglycerophosphate (15-methyl-hexadecanoyl, iso-C17) => Phosphatidylglycerol (15-methyl-hexadecanoyl, iso-C17) + phosphate | cytosol | 3.1.3.27 | SEEE1445_RS44945 or SEEE1445_RS36225 | -
PSSAI17: isoheptadecanoyl-CDPdiacylglycerol-serine O-phosphatidyltransferase | CDP-1,2-diisoheptadecanoylglycerol (15-methyl-hexadecanoyl, iso-C17) + L-serine => CMP + H+ + Phosphatidylserine (15-methyl-hexadecanoyl, iso-C17) | cytosol | 2.7.8.8 | SEEE1445_RS25070 | -
PSDI17: isoheptadecanoyl-phosphatidylserine decarboxylase | H+ + Phosphatidylserine (15-methyl-hexadecanoyl, iso-C17) => CO2 + Phosphatidylethanolamine (15-methyl-hexadecanoyl, iso-C17) | cytosol | 4.1.1.65 | SEEE1445_RS41295 | -
G3PD1: Glycerol-3-Phosphate Dehydrogenase (NAD) | Glycerol 3-phosphate + NAD+ <=> Dihydroxyacetone phosphate + H+ + NADH | cytosol | 1.1.1.94 | SEEE1445_RS25420 | -
G3PD2: glycerol-3-phosphate dehydrogenase (NADP) | Glycerol 3-phosphate + NADP+ => Dihydroxyacetone phosphate + H+ + NADPH | cytosol | 1.1.1.94 | SEEE1445_RS25420 | -
G3PD5: glycerol-3-phosphate dehydrogenase (ubiquinone-8) | Glycerol 3-phosphate + Ubiquinone-8 => Dihydroxyacetone phosphate + Ubiquinol-8 | cytosol | 1.1.99.5 | SEEE1445_RS27955 or (SEEE1445_RS26930 and SEEE1445_RS26925) | -
G3PD6: glycerol-3-phosphate dehydrogenase (menaquinone-8) | Glycerol 3-phosphate + Menaquinone 8 => Dihydroxyacetone phosphate + Menaquinol 8 | cytosol | 1.1.99.5 | SEEE1445_RS27955 or (SEEE1445_RS26930 and SEEE1445_RS26925) | -
G3PD7: glycerol-3-phosphate dehydrogenase (demethylmenaquinone-8) | 2-Demethylmenaquinone 8 + Glycerol 3-phosphate => 2-Demethylmenaquinol 8 + Dihydroxyacetone phosphate | cytosol | 1.1.99.5 | SEEE1445_RS27955 or (SEEE1445_RS26930 and SEEE1445_RS26925) | -
G3PD8i: glycerol 3 phosphate dehydrogenase FAD irreversible | FAD + Glycerol 3-phosphate => Dihydroxyacetone phosphate + FADH2 | cytosol | - | SEEE1445_RS26925 or SEEE1445_RS27955 or SEEE1445_RS26930 | -
PSSA140: Phosphatidylserine syntase (n-C14:0) | CDP-1,2-ditetradecanoylglycerol + L-serine => CMP + H+ + phosphatidylserine (ditetradecanoyl, n-C14:0) | cytosol | 2.7.8.8 | SEEE1445_RS25070 | -
PSD140: Phosphatidylserine decarboxylase (n-C14:0) | H+ + phosphatidylserine (ditetradecanoyl, n-C14:0) => CO2 + phosphatidylethanolamine (ditetradecanoyl, n-C14:0) | cytosol | 4.1.1.65 | SEEE1445_RS41295 | -
CHCOAL: 6-carboxyhexanoate-CoA ligase | ATP + CoA + Pimelate => AMP + Pimeloyl-CoA + Diphosphate | cytosol | 6.2.1.14 | - | -
DAGK120: diacylglycerol kinase (n-C12:0) | 1,2-Diacyl-sn-glycerol (didodecanoyl, n-C12:0) + ATP => ADP + H+ + 1,2-didodecanoyl-sn-glycerol 3-phosphate | cytosol | 2.7.1.107 | SEEE1445_RS41815 | -
DAGK140: diacylglycerol kinase (n-C14:0) | 1,2-Diacyl-sn-glycerol (ditetradecanoyl, n-C14:0) + ATP => ADP + H+ + 1,2-ditetradecanoyl-sn-glycerol 3-phosphate | cytosol | 2.7.1.107 | SEEE1445_RS41815 | -
DAGK141: diacylglycerol kinase (n-C14:1) | 1,2-Diacyl-sn-glycerol (ditetradec-7-enoyl, n-C14:1) + ATP => ADP + H+ + 1,2-ditetradec-7-enoyl-sn-glycerol 3-phosphate | cytosol | 2.7.1.107 | SEEE1445_RS41815 | -
DAGK160: diacylglycerol kinase (n-C16:0) | 1,2-Diacyl-sn-glycerol (dihexadecanoyl, n-C16:0) + ATP => ADP + H+ + 1,2-dihexadecanoyl-sn-glycerol 3-phosphate | cytosol | 2.7.1.107 | SEEE1445_RS41815 | -
DAGK161: diacylglycerol kinase (n-C16:1) | 1,2-Diacyl-sn-glycerol (dihexadec-9-enoyl, n-C16:1) + ATP => ADP + H+ + 1,2-dihexadec-9-enoyl-sn-glycerol 3-phosphate | cytosol | 2.7.1.107 | SEEE1445_RS41815 | -
DAGK180: diacylglycerol kinase (n-C18:0) | 1,2-Diacyl-sn-glycerol (dioctadecanoyl, n-C18:0) + ATP => ADP + H+ + 1,2-dioctadecanoyl-sn-glycerol 3-phosphate | cytosol | 2.7.1.107 | SEEE1445_RS41815 | -
DAGK181: diacylglycerol kinase (n-C18:1) | 1,2-Diacyl-sn-glycerol (dioctadec-11-enoyl, n-C18:1) + ATP => ADP + H+ + 1,2-dioctadec-11-enoyl-sn-glycerol 3-phosphate | cytosol | 2.7.1.107 | SEEE1445_RS41815 | -
GPDDA1: Glycerophosphodiester Phosphodiesterase (Glycerophosphocholine) | sn-Glycero-3-phosphocholine + H2O => Choline + Glycerol 3-phosphate + H+ | cytosol | 3.1.4.2, 3.1.4.46 | SEEE1445_RS28085 or SEEE1445_RS26940 | -
IAHDGK: anteisoheptadecanoyl-Diacylglycerol kinase | 1,2-Dianteisoheptadecanoyl-sn-glycerol + ATP => ADP + H+ + 1,2-dianteisoheptadecanoyl-sn-glycerol 3-phosphate (14-methyl-hexadecanoyl, anteiso-C17) | cytosol | 2.7.1.107 | SEEE1445_RS41815 | -
IAPDGK: anteisopentadecanoyl-Diacylglycerol kinase | 1,2-Dianteisopentadecanoyl-sn-glycerol + ATP => ADP + H+ + 1,2-dianteisopentadecanoyl-sn-glycerol 3-phosphate (12-methyl-tetradecanoyl, anteiso-C15) | cytosol | 2.7.1.107 | SEEE1445_RS41815 | -
IHDGK: isoheptadecanoyl-Diacylglycerol kinase | 1,2-Diisoheptadecanoyl-sn-glycerol + ATP => ADP + H+ + 1,2-diisoheptadecanoyl-sn-glycerol 3-phosphate (15-methyl-hexadecanoyl, iso-C17) | cytosol | 2.7.1.107 | SEEE1445_RS41815 | -
IHXDGK: isohexadecanoyl-Diacylglycerol kinase | 1,2-Diisohexadecanoyl-sn-glycerol + ATP => ADP + H+ + 1,2-diisohexadecanoyl-sn-glycerol 3-phosphate (14-methyl-pentadecanoyl, iso-C16) | cytosol | 2.7.1.107 | SEEE1445_RS41815 | -
IPDGK: isopentadecanoyl-Diacylglycerol kinase | 1,2-Diisopentadecanoyl-sn-glycerol + ATP => ADP + H+ + 1,2-diisopentadecanoyl-sn-glycerol 3-phosphate (13-methyl-tetradecanoyl, iso-C15) | cytosol | 2.7.1.107 | SEEE1445_RS41815 | -
ITDGK: isotetradecanoyl-Diacylglycerol kinase | 1,2-Diisotetradecanoyl-sn-glycerol + ATP => ADP + H+ + 1,2-diisotetradecanoyl-sn-glycerol 3-phosphate (12-methyl-tridecanoyl, iso-C14) | cytosol | 2.7.1.107 | SEEE1445_RS41815 | -
LPLIPAL1E120: Lysophospholipase L1 (2-acylglycerophosphoethanolamine, n-C12:0) | 1-Acyl-sn-glycero-3-phosphoethanolamine (n-C12:0) + H2O => laurate + sn-Glycero-3-phosphoethanolamine + H+ | cytosol | 3.1.1.5 | SEEE1445_RS24630 | -
GPDDA2: Glycerophosphodiester phosphodiesterase (Glycerophosphoethanolamine) | sn-Glycero-3-phosphoethanolamine + H2O => Ethanolamine + Glycerol 3-phosphate + H+ | cytosol | 3.1.4.46 | SEEE1445_RS28085 or SEEE1445_RS26940 | -
LPLIPAL1E140: Lysophospholipase L1 (2-acylglycerophosphoethanolamine, n-C14:0) | 1-Acyl-sn-glycero-3-phosphoethanolamine (n-C14:0) + H2O => sn-Glycero-3-phosphoethanolamine + H+ + tetradecanoate (n-C14:0) | cytosol | 3.1.1.5 | SEEE1445_RS24630 | -
LPLIPAL1E141: Lysophospholipase L1 (2-acylglycerophosphoethanolamine, n-C14:1) | 1-Acyl-sn-glycero-3-phosphoethanolamine (n-C14:1) + H2O => sn-Glycero-3-phosphoethanolamine + H+ + tetradecenoate (n-C14:1) | cytosol | 3.1.1.5 | SEEE1445_RS24630 | -
LPLIPAL1E160: Lysophospholipase L1 (2-acylglycerophosphoethanolamine, n-C16:0) | 1-Acyl-sn-glycero-3-phosphoethanolamine (n-C16:0) + H2O => sn-Glycero-3-phosphoethanolamine + H+ + Hexadecanoate (n-C16:0) | cytosol | 3.1.1.5 | SEEE1445_RS24630 | -
LPLIPAL1E161: Lysophospholipase L1 (2-acylglycerophosphoethanolamine, n-C16:1) | 1-Acyl-sn-glycero-3-phosphoethanolamine (n-C16:1) + H2O => sn-Glycero-3-phosphoethanolamine + H+ + Hexadecenoate (n-C16:1) | cytosol | 3.1.1.5 | SEEE1445_RS24630 | -
LPLIPAL1E180: Lysophospholipase L1 (2-acylglycerophosphoethanolamine, n-C18:0) | 1-Acyl-sn-glycero-3-phosphoethanolamine (n-C18:0) + H2O => sn-Glycero-3-phosphoethanolamine + H+ + octadecanoate (n-C18:0) | cytosol | 3.1.1.5 | SEEE1445_RS24630 | -
LPLIPAL1E181: Lysophospholipase L1 (2-acylglycerophosphoethanolamine, n-C18:1) | 1-Acyl-sn-glycero-3-phosphoethanolamine (n-C18:1) + H2O => sn-Glycero-3-phosphoethanolamine + H+ + octadecenoate (n-C18:1) | cytosol | 3.1.1.5 | SEEE1445_RS24630 | -
LPLIPAL1G120: Lysophospholipase L1 (2-acylglycerophosphoglycerol, n-C12:0) | 1-Acyl-sn-glycero-3-phosphoglycerol (n-C12:0) + H2O => laurate + Glycerophosphoglycerol + H+ | cytosol | 3.1.1.5 | SEEE1445_RS24630 | -
GPDDA4: Glycerophosphodiester phosphodiesterase (Glycerophosphoglycerol) | Glycerophosphoglycerol + H2O => Glycerol 3-phosphate + Glycerol + H+ | cytosol | 3.1.4.46 | SEEE1445_RS28085 or SEEE1445_RS26940 | -
LPLIPAL1G140: Lysophospholipase L1 (2-acylglycerophosphoglycerol, n-C14:0) | 1-Acyl-sn-glycero-3-phosphoglycerol (n-C14:0) + H2O => Glycerophosphoglycerol + H+ + tetradecanoate (n-C14:0) | cytosol | 3.1.1.5 | SEEE1445_RS24630 | -
LPLIPAL1G141: Lysophospholipase L1 (2-acylglycerophosphoglycerol, n-C14:1) | 1-Acyl-sn-glycero-3-phosphoglycerol (n-C14:1) + H2O => Glycerophosphoglycerol + H+ + tetradecenoate (n-C14:1) | cytosol | 3.1.1.5 | SEEE1445_RS24630 | -
LPLIPAL1G160: Lysophospholipase L1 (2-acylglycerophosphoglycerol, n-C16:0) | 1-Acyl-sn-glycero-3-phosphoglycerol (n-C16:0) + H2O => Glycerophosphoglycerol + H+ + Hexadecanoate (n-C16:0) | cytosol | 3.1.1.5 | SEEE1445_RS24630 | -
LPLIPAL1G161: Lysophospholipase L1 (2-acylglycerophosphoglycerol, n-C16:1) | 1-Acyl-sn-glycero-3-phosphoglycerol (n-C16:1) + H2O => Glycerophosphoglycerol + H+ + Hexadecenoate (n-C16:1) | cytosol | 3.1.1.5 | SEEE1445_RS24630 | -
LPLIPAL1G180: Lysophospholipase L1 (2-acylglycerophosphoglycerol, n-C18:0) | 1-Acyl-sn-glycero-3-phosphoglycerol (n-C18:0) + H2O => Glycerophosphoglycerol + H+ + octadecanoate (n-C18:0) | cytosol | 3.1.1.5 | SEEE1445_RS24630 | -
LPLIPAL1G181: Lysophospholipase L1 (2-acylglycerophosphoglycerol, n-C18:1) | 1-Acyl-sn-glycero-3-phosphoglycerol (n-C18:1) + H2O => Glycerophosphoglycerol + H+ + octadecenoate (n-C18:1) | cytosol | 3.1.1.5 | SEEE1445_RS24630 | -
LPLIPAL2A120: Lysophospholipase L2 (2-acylglycerophosphotidate, n-C12:0) | 2-dodecanoyl-sn-glycerol 3-phosphate + H2O => laurate + Glycerol 3-phosphate + 2 H+ | cytosol | 3.1.1.5 | SEEE1445_RS24630 | -
LPLIPAL2A140: Lysophospholipase L2 (2-acylglycerophosphotidate, n-C14:0) | 2-tetradecanoyl-sn-glycerol 3-phosphate + H2O => Glycerol 3-phosphate + 2 H+ + tetradecanoate (n-C14:0) | cytosol | 3.1.1.5 | SEEE1445_RS24630 | -
LPLIPAL2A141: Lysophospholipase L2 (2-acylglycerophosphotidate, n-C14:1) | 2-tetradec-7-enoyl-sn-glycerol 3-phosphate + H2O => Glycerol 3-phosphate + 2 H+ + tetradecenoate (n-C14:1) | cytosol | 3.1.1.5 | SEEE1445_RS24630 | -
LPLIPAL2A160: Lysophospholipase L2 (2-acylglycerophosphotidate, n-C16:0) | 2-hexadecanoyl-sn-glycerol 3-phosphate + H2O => Glycerol 3-phosphate + 2 H+ + Hexadecanoate (n-C16:0) | cytosol | 3.1.1.5 | SEEE1445_RS24630 | -
LPLIPAL2A161: Lysophospholipase L2 (2-acylglycerophosphotidate, n-C16:1) | 2-hexadec-9-enoyl-sn-glycerol 3-phosphate + H2O => Glycerol 3-phosphate + 2 H+ + Hexadecenoate (n-C16:1) | cytosol | 3.1.1.5 | SEEE1445_RS24630 | -
LPLIPAL2A180: Lysophospholipase L2 (2-acylglycerophosphotidate, n-C18:0) | 2-octadecanoyl-sn-glycerol 3-phosphate + H2O => Glycerol 3-phosphate + 2 H+ + octadecanoate (n-C18:0) | cytosol | 3.1.1.5 | SEEE1445_RS24630 | -
LPLIPAL2A181: Lysophospholipase L2 (2-acylglycerophosphotidate, n-C18:1) | 2-octadec-11-enoyl-sn-glycerol 3-phosphate + H2O => Glycerol 3-phosphate + 2 H+ + octadecenoate (n-C18:1) | cytosol | 3.1.1.5 | SEEE1445_RS24630 | -
LPLIPAL2E120: Lysophospholipase L2 (2-acylglycerophosphoethanolamine, n-C12:0) | 2-Acyl-sn-glycero-3-phosphoethanolamine (n-C12:0) + H2O => laurate + sn-Glycero-3-phosphoethanolamine + H+ | cytosol | 3.1.1.5 | SEEE1445_RS24630 | -
LPLIPAL2E140: Lysophospholipase L2 (2-acylglycerophosphoethanolamine, n-C14:0) | 2-Acyl-sn-glycero-3-phosphoethanolamine (n-C14:0) + H2O => sn-Glycero-3-phosphoethanolamine + H+ + tetradecanoate (n-C14:0) | cytosol | 3.1.1.5 | SEEE1445_RS24630 | -
LPLIPAL2E141: Lysophospholipase L2 (2-acylglycerophosphoethanolamine, n-C14:1) | 2-Acyl-sn-glycero-3-phosphoethanolamine (n-C14:1) + H2O => sn-Glycero-3-phosphoethanolamine + H+ + tetradecenoate (n-C14:1) | cytosol | 3.1.1.5 | SEEE1445_RS24630 | -
LPLIPAL2E160: Lysophospholipase L2 (2-acylglycerophosphoethanolamine, n-C16:0) | 2-Acyl-sn-glycero-3-phosphoethanolamine (n-C16:0) + H2O => sn-Glycero-3-phosphoethanolamine + H+ + Hexadecanoate (n-C16:0) | cytosol | 3.1.1.5 | SEEE1445_RS24630 | -
LPLIPAL2E161: Lysophospholipase L2 (2-acylglycerophosphoethanolamine, n-C16:1) | 2-Acyl-sn-glycero-3-phosphoethanolamine (n-C16:1) + H2O => sn-Glycero-3-phosphoethanolamine + H+ + Hexadecenoate (n-C16:1) | cytosol | 3.1.1.5 | SEEE1445_RS24630 | -
LPLIPAL2E180: Lysophospholipase L2 (2-acylglycerophosphoethanolamine, n-C18:0) | 2-Acyl-sn-glycero-3-phosphoethanolamine (n-C18:0) + H2O => sn-Glycero-3-phosphoethanolamine + H+ + octadecanoate (n-C18:0) | cytosol | 3.1.1.5 | SEEE1445_RS24630 | -
LPLIPAL2E181: Lysophospholipase L2 (2-acylglycerophosphoethanolamine, n-C18:1) | 2-Acyl-sn-glycero-3-phosphoethanolamine (n-C18:1) + H2O => sn-Glycero-3-phosphoethanolamine + H+ + octadecenoate (n-C18:1) | cytosol | 3.1.1.5 | SEEE1445_RS24630 | -
LPLIPAL2G120: Lysophospholipase L2 (2-acylglycerophosphoglycerol, n-C12:0) | 2-Acyl-sn-glycero-3-phosphoglycerol (n-C12:0) + H2O => laurate + Glycerophosphoglycerol + H+ | cytosol | 3.1.1.5 | SEEE1445_RS24630 | -
LPLIPAL2G140: Lysophospholipase L2 (2-acylglycerophosphoglycerol, n-C14:0) | 2-Acyl-sn-glycero-3-phosphoglycerol (n-C14:0) + H2O => Glycerophosphoglycerol + H+ + tetradecanoate (n-C14:0) | cytosol | 3.1.1.5 | SEEE1445_RS24630 | -
LPLIPAL2G141: Lysophospholipase L2 (2-acylglycerophosphoglycerol, n-C14:1) | 2-Acyl-sn-glycero-3-phosphoglycerol (n-C14:1) + H2O => Glycerophosphoglycerol + H+ + tetradecenoate (n-C14:1) | cytosol | 3.1.1.5 | SEEE1445_RS24630 | -
LPLIPAL2G160: Lysophospholipase L2 (2-acylglycerophosphoglycerol, n-C16:0) | 2-Acyl-sn-glycero-3-phosphoglycerol (n-C16:0) + H2O => Glycerophosphoglycerol + H+ + Hexadecanoate (n-C16:0) | cytosol | 3.1.1.5 | SEEE1445_RS24630 | -
LPLIPAL2G161: Lysophospholipase L2 (2-acylglycerophosphoglycerol, n-C16:1) | 2-Acyl-sn-glycero-3-phosphoglycerol (n-C16:1) + H2O => Glycerophosphoglycerol + H+ + Hexadecenoate (n-C16:1) | cytosol | 3.1.1.5 | SEEE1445_RS24630 | -
LPLIPAL2G180: Lysophospholipase L2 (2-acylglycerophosphoglycerol, n-C18:0) | 2-Acyl-sn-glycero-3-phosphoglycerol (n-C18:0) + H2O => Glycerophosphoglycerol + H+ + octadecanoate (n-C18:0) | cytosol | 3.1.1.5 | SEEE1445_RS24630 | -
LPLIPAL2G181: Lysophospholipase L2 (2-acylglycerophosphoglycerol, n-C18:1) | 2-Acyl-sn-glycero-3-phosphoglycerol (n-C18:1) + H2O => Glycerophosphoglycerol + H+ + octadecenoate (n-C18:1) | cytosol | 3.1.1.5 | SEEE1445_RS24630 | -